A KEGG organism pathway
Organism: Paenibacillus sp. lzh-N1 (Prokaryotes > Bacteria > Bacilli > Paenibacillus)
The steps and any description are KEGG's general ones. This genome's genes are matched to them by orthology.
Only part of this genome's gene assignments is listed here.

Reactions
  Dhurrin => (S)-4-Hydroxymandelonitrile. Dhurrin + H2O <=> (S)-4-Hydroxymandelonitrile + beta-D-Glucose (R10035, EC 3.2.1.21). Catalysed by beta-glucosidase: C0638_06145.
  Prunasin => Mandelonitrile. Prunasin + H2O <=> Mandelonitrile + D-Glucose (R02558, EC 3.2.1.21). Catalysed by beta-glucosidase: C0638_06145.
  Amygdalin => Prunasin. Prunasin + D-Glucose <=> Amygdalin + H2O (R02985, EC 3.2.1.21). Catalysed by beta-glucosidase: C0638_06145.
  Lotaustralin => (2R)-2-Hydroxy-2-methylbutanenitrile. Lotaustralin + H2O <=> (2R)-2-Hydroxy-2-methylbutanenitrile + beta-D-Glucose (R10039, EC 3.2.1.21). Catalysed by beta-glucosidase: C0638_06145.
  Linamarin => Acetone cyanohydrin. Linamarin + H2O <=> Acetone cyanohydrin + beta-D-Glucose (R10040, EC 3.2.1.21). Catalysed by beta-glucosidase: C0638_06145.

This pathway is Cyanoamino acid metabolism - Paenibacillus sp. lzh-N1.
KEGG pathway plzh00460
Class: Metabolism > Metabolism of other amino acids
